Fatty acid elongation in Corynebacterium pseudotuberculosis C231
Subsystem of KBase model GCF_000144675.1, a genome-scale metabolic model of Corynebacterium pseudotuberculosis C231. It holds 6 reactions and 2 genes.
The model file names no subsystems; reactions are grouped by the subsystem or pathway that their identifiers have in BiGG, VMH, KEGG or MetaCyc, so a group may be only a fragment of its pathway.

1. (S)-Hydroxydecanoyl-CoA hydro-lyase, EC 4.2.1.17, 4.2.1.74
   (S)-Hydroxydecanoyl-CoA <=> H2O + (2E)-Decenoyl-CoA  (cytosol)
   Genes: CPC231_RS13470

2. (S)-3-Hydroxydodecanoyl-CoA hydro-lyase, EC 4.2.1.17, 4.2.1.74
   (S)-3-Hydroxydodecanoyl-CoA <=> H2O + (2E)-Dodecenoyl-CoA  (cytosol)
   Genes: CPC231_RS13470

3. (S)-3-Hydroxyhexadecanoyl-CoA hydro-lyase, EC 4.2.1.17, 4.2.1.74
   (S)-3-Hydroxyhexadecanoyl-CoA <=> H2O + (2E)-Hexadecenoyl-CoA  (cytosol)
   Genes: CPC231_RS13470

4. (S)-Hydroxyoctanoyl-CoA hydro-lyase, EC 4.2.1.17, 4.2.1.74
   (S)-Hydroxyoctanoyl-CoA <=> H2O + (2E)-Octenoyl-CoA  (cytosol)
   Genes: CPC231_RS13470

5. butanoyl-CoA:acetyl-CoA C-butanoyltransferase, EC 2.3.1.16, 2.3.1.9
   Acetyl-CoA + Butyryl-CoA <=> CoA + 3-Oxohexanoyl-CoA  (cytosol)
   Genes: CPC231_RS19385

6. (S)-3-Hydroxytetradecanoyl-CoA hydro-lyase, EC 4.2.1.17, 4.2.1.74
   (S)-3-Hydroxytetradecanoyl-CoA <=> H2O + (2E)-Tetradecenoyl-CoA  (cytosol)
   Genes: CPC231_RS13470